Propanoate metabolism in Actinomyces georgiae DSM 6843
Subsystem of AGORA 1.03 Actinomyces georgiae DSM 6843, a genome-scale metabolic model of Actinomyces georgiae DSM 6843. It holds 8 reactions and 13 genes.

1. 2-Hydroxybutyrate:NAD+ Oxidoreductase, EC 1.1.1.27
   2-Hydroxybutyrate + NAD+ <-> 2-Oxobutanoate + H+ + NADH  (cytosol)
   Genes: g.207006.CDS.1781

2. 2-Oxobutanoate formate lyase, EC 2.3.1, 2.3.1.54
   2-Oxobutanoate + CoA -> Formate + Propanoyl-CoA  (cytosol)
   Genes: g.207006.CDS.854 or g.207006.CDS.916

3. Phosphate acetyltransferase, EC 2.3.1.222, 2.3.1.8
   phosphate + Propanoyl-CoA -> CoA + Propanoyl phosphate  (cytosol)
   Genes: g.207006.CDS.1984

4. Propionate kinase, EC 2.7.2.15
   ADP + Propanoyl phosphate <-> ATP + propionate  (cytosol)
   Genes: g.207006.CDS.1966

5. S 2 Methyl 3 oxopropanoyl CoA pyruvate carboxyltransferase
   (S)-methylmalonyl-CoA(5-) + pyruvate <-> Oxaloacetate + Propanoyl-CoA  (cytosol)
   Genes: g.207006.CDS.1759

6. Malonyl CoA pyruvate carboxytransferase
   Malonyl-CoA + pyruvate <-> Acetyl-CoA + Oxaloacetate  (cytosol)
   Genes: g.207006.CDS.1759

7. Acetoacetyl Coenzyme A:Acetate Coa-Transferase, EC 6.2.1.16
   acetoacetate + ATP + CoA -> Acetoacetyl-CoA + AMP + Diphosphate  (cytosol)
   Genes: (g.207006.CDS.1568 or g.207006.CDS.2089 or g.207006.CDS.1816 or g.207006.CDS.1794 or g.207006.CDS.841 or g.207006.CDS.1163) and unknown gene

8. 3-Oxopropanoate:NADP+ oxidoreductase (decarboxylating, CoA-acetylating)
   CoA + 3-oxopropanoate + NADP+ <-> H+ + Malonyl-CoA + NADPH  (cytosol)
   Genes: g.207006.CDS.603